BiGGr 562_19211: Threonine and Lysine Metabolism
Organism: Escherichia coli (genome 562.19211)
19 reactions and 24 genes.
The model file names no subsystems; reactions are grouped by the subsystem or pathway that their identifiers have in BiGG, VMH, KEGG or MetaCyc, so a group may be only a fragment of its pathway.

1. succinyl-diaminopimelate desuccinylase (SDPDS), EC 3.5.1.18
   water + N-(3-carboxylatopropionyl)-LL-2,6-diaminopimelate(2-) -> (2S,6S)-2,6-diaminopimelic acid dizwitterion + succinate(2-)  (cytosol)
   Genes: DFKJHPJM_01266

2. diaminopimelate epimerase (DAPE), EC 5.1.1.7
   (2S,6S)-2,6-diaminopimelic acid dizwitterion <-> meso-2,6-diaminopimelic acid dizwitterion  (cytosol)
   Genes: DFKJHPJM_04397

3. diaminopimelate decarboxylase (DAPDC), EC 4.1.1.20
   meso-2,6-diaminopimelic acid dizwitterion + hydron -> carbon dioxide + L-lysinium(1+)  (cytosol)
   Genes: DFKJHPJM_00924

4. lysine 2,3-aminomutase (LYSAM), EC 5.4.3.2
   L-lysinium(1+) <-> (3S)-3,6-diammoniohexanoate  (cytosol)
   Genes: DFKJHPJM_04041

5. lysine decarboxylase (LYSDC), EC 4.1.1.18
   hydron + L-lysinium(1+) -> cadaverine(2+) + carbon dioxide  (cytosol)
   Genes: DFKJHPJM_03572

6. homoserine kinase (HSK), EC 2.7.1.39
   ATP(4-) + L-homoserine -> ADP(3-) + hydron + O-phosphonato-L-homoserine(2-)  (cytosol)
   Genes: DFKJHPJM_03754

7. aspartate kinase (ASPK), EC 2.7.2.4
   L-aspartate(1-) + ATP(4-) <-> 4-phosphonato-L-aspartic acid(2-) + ADP(3-)  (cytosol)
   Genes: DFKJHPJM_03755 or DFKJHPJM_04266 or DFKJHPJM_04182

8. aspartate-semialdehyde dehydrogenase (ASAD), EC 1.2.1.11
   L-aspartic acid 4-semialdehyde + NADP(3-) + hydrogenphosphate <-> 4-phosphonato-L-aspartic acid(2-) + hydron + NADPH(4-)  (cytosol)
   Genes: DFKJHPJM_00313

9. dihydrodipicolinate reductase (NADPH) (DHDPRy), EC 1.3.1.26
   (S)-2,3-dihydrodipicolinate(2-) + hydron + NADPH(4-) -> NADP(3-) + (S)-2,3,4,5-tetrahydrodipicolinate(2-)  (cytosol)
   Genes: DFKJHPJM_03726

10. homoserine dehydrogenase (NADPH) (HSDy), EC 1.1.1.3
   L-homoserine + NADP(3-) <-> L-aspartic acid 4-semialdehyde + hydron + NADPH(4-)  (cytosol)
   Genes: DFKJHPJM_04266 or DFKJHPJM_03755

11. dihydrodipicolinate synthase (DHDPS)
   L-aspartic acid 4-semialdehyde + pyruvate -> (S)-2,3-dihydrodipicolinate(2-) + 2 water + hydron  (cytosol)
   Genes: DFKJHPJM_01258

12. L-allo-threonine dehydrogenase (ATHRDHr), EC 1.1.1.381
   L-allothreonine zwitterion + NADP(3-) <-> L-2-amino-3-oxobutanoic acid + hydron + NADPH(4-)  (cytosol)
   Genes: DFKJHPJM_02168

13. L-2-amino-3-oxobutanoate decarboxylation (spontaneous) (AOBUTDs), EC 1.1.1.381
   L-2-amino-3-oxobutanoic acid + hydron -> ammonioacetone + carbon dioxide  (cytosol)
   Genes: none (spontaneous)

14. aminopropanol dehydrogenase reversible (APPLDHr), EC 1.1.1.75, 2.3.1.37
   ammonioacetone + hydron + NADH(2-) <-> (2R)-2-hydroxypropylammonium + NAD(1-)  (cytosol)
   Genes: DFKJHPJM_04261

15. tetrahydrodipicolinate succinylase (THDPS), EC 2.3.1.117
   water + succinyl-CoA(5-) + (S)-2,3,4,5-tetrahydrodipicolinate(2-) -> coenzyme A(4-) + L-2-succinylamino-6-oxoheptanedioate(3-)  (cytosol)
   Genes: DFKJHPJM_03593

16. succinyldiaminopimelate transaminase (SDPTA), EC 2.6.1.17
   2-oxoglutarate(2-) + N-(3-carboxylatopropionyl)-LL-2,6-diaminopimelate(2-) <-> L-glutamate(1-) + L-2-succinylamino-6-oxoheptanedioate(3-)  (cytosol)
   Genes: DFKJHPJM_00387 or DFKJHPJM_02385 or DFKJHPJM_01991 or DFKJHPJM_01105 or DFKJHPJM_02764

17. phospho-L-threonine phosphatase (periplasmic) (PTHRpp), EC 3.1.3
   water + O-phosphonato-L-threonine(2-) -> hydrogenphosphate + L-threonine zwitterion  (periplasm)
   Genes: DFKJHPJM_04147 or DFKJHPJM_03319

18. L-allo-Threonine Aldolase (THRA2)
   L-allothreonine zwitterion -> acetaldehyde + glycine  (cytosol)
   Genes: DFKJHPJM_01184 or DFKJHPJM_02801

19. Threonine aldolase (THRA), EC 4.1.2.48, 4.1.2.5
   L-threonine zwitterion -> acetaldehyde + glycine  (cytosol)
   Genes: DFKJHPJM_01184 or DFKJHPJM_02801